# Cardiolipin Biosynthesis CL(22:5(7Z,10Z,13Z,16Z,19Z)/22:5(7Z,10Z,13Z,16Z,19Z)/22:5(4Z,7Z,10Z,13Z,16Z)/22:5(4Z,7Z,10Z,13Z,16Z)) (SMP0255507)

Organism: Homo sapiens
Category: Metabolite Pathway / Metabolic

## Summary
Cardiolipin (CL) is an important component of the inner mitochondrial membrane where it constitutes about 20% of the total lipid composition. It is essential for the optimal function of numerous enzymes that are involved in mitochondrial energy metabolism (Wikipedia). Cardiolipin biosynthesis occurs mainly in the mitochondria, but there also exists an alternative synthesis route for CDP-diacylglycerol that takes place in the endoplasmic reticulum. This second route may supplement this pathway. All membrane-localized enzymes are coloured dark green in the image. First, dihydroxyacetone phosphate (or glycerone phosphate) from glycolysis is used by the cytosolic enzyme glycerol-3-phosphate dehydrogenase [NAD(+)] to synthesize sn-glycerol 3-phosphate. Second, the mitochondrial outer membrane enzyme glycerol-3-phosphate acyltransferase esterifies an acyl-group to the sn-1 position of sn-glycerol 3-phosphate to form 1-acyl-sn-glycerol 3-phosphate (lysophosphatidic acid or LPA). Third, the enzyme 1-acyl-sn-glycerol-3-phosphate acyltransferase converts LPA into phosphatidic acid (PA or 1,2-diacyl-sn-glycerol 3-phosphate) by esterifying an acyl-group to the sn-2 position of the glycerol backbone. PA is then transferred to the inner mitochondrial membrane to continue cardiolipin synthesis. Fourth, magnesium-dependent phosphatidate cytidylyltransferase catalyzes the conversion of PA into CDP-diacylglycerol. Fifth, CDP-diacylglycerol--glycerol-3-phosphate 3-phosphatidyltransferase synthesizes phosphatidylglycerophosphate (PGP). Sixth, phosphatidylglycerophosphatase and protein-tyrosine phosphatase dephosphorylates PGP to form phosphatidylglycerol (PG). Last, cardiolipin synthase catalyzes the synthesis of cardiolipin by transferring a phosphatidyl group from a second CDP-diacylglycerol to PG. It requires a divalent metal cation cofactor.

## Proteins
Glycerol-3-phosphate dehydrogenase [NAD(+)], cytoplasmic (GPD1, P21695); 1-Acyl-sn-glycerol-3-phosphate acyltransferase epsilon (AGPAT5, Q9NUQ2); Phosphatidate cytidylyltransferase 2 (CDS2, O95674); CDP-diacylglycerol--glycerol-3-phosphate 3-phosphatidyltransferase, mitochondrial (PGS1, Q32NB8); Phosphatidylglycerophosphatase and protein-tyrosine phosphatase 1 (PTPMT1, Q8WUK0); Cardiolipin synthase (CRLS1, Q9UJA2); Glycerol-3-phosphate acyltransferase

## Genes in the diagram
GPAM

## Metabolites
CDP-DG(22:5(4Z,7Z,10Z,13Z,16Z)/22:5(4Z,7Z,10Z,13Z,16Z)); CDP-DG(22:5(7Z,10Z,13Z,16Z,19Z)/22:5(7Z,10Z,13Z,16Z,19Z)); Clupanodonoyl-CoA; Coenzyme A; Cytidine monophosphate; Cytidine triphosphate; Dihydroxyacetone phosphate; Glycerol 3-phosphate; Hydrogen Ion; LysoPA(22:5(7Z,10Z,13Z,16Z,19Z)/0:0); NAD; NADH; PA(22:5(7Z,10Z,13Z,16Z,19Z)/22:5(7Z,10Z,13Z,16Z,19Z)); PG(16:0/16:0); PGP(22:5(7Z,10Z,13Z,16Z,19Z)/22:5(7Z,10Z,13Z,16Z,19Z)); Phosphate; Pyrophosphate; Water

## Reactions among these elements
1. Dihydroxyacetone phosphate + NADH => Glycerol 3-phosphate + NAD; catalyst: Glycerol-3-phosphate dehydrogenase [NAD(+)], cytoplasmic (GPD1)
2. Clupanodonoyl-CoA + Glycerol 3-phosphate => Coenzyme A + LysoPA(22:5(7Z,10Z,13Z,16Z,19Z)/0:0); catalyst: Glycerol-3-phosphate acyltransferase (GPAM)
3. LysoPA(22:5(7Z,10Z,13Z,16Z,19Z)/0:0) + Clupanodonoyl-CoA => PA(22:5(7Z,10Z,13Z,16Z,19Z)/22:5(7Z,10Z,13Z,16Z,19Z)) + Coenzyme A; catalyst: 1-Acyl-sn-glycerol-3-phosphate acyltransferase epsilon (AGPAT5)
4. Cytidine triphosphate + PA(22:5(7Z,10Z,13Z,16Z,19Z)/22:5(7Z,10Z,13Z,16Z,19Z)) => Pyrophosphate + CDP-DG(22:5(7Z,10Z,13Z,16Z,19Z)/22:5(7Z,10Z,13Z,16Z,19Z)); catalyst: Phosphatidate cytidylyltransferase 2 (CDS2)
5. CDP-DG(22:5(7Z,10Z,13Z,16Z,19Z)/22:5(7Z,10Z,13Z,16Z,19Z)) + Glycerol 3-phosphate => PGP(22:5(7Z,10Z,13Z,16Z,19Z)/22:5(7Z,10Z,13Z,16Z,19Z)) + Cytidine monophosphate; catalyst: CDP-diacylglycerol--glycerol-3-phosphate 3-phosphatidyltransferase, mitochondrial (PGS1)

## References
PMID 22409430, PMID 24549054, PMID 7772607, PMID 14702039, PMID 17974005